Lactobacillus mucosae CRL573 (Tjmoutinho/Lactobacillus): Ascorbate and aldarate metabolism
Organism: Limosilactobacillus mucosae
3 reactions and 7 genes.
The model file names no subsystems; reactions are grouped by the subsystem or pathway that their identifiers have in BiGG, VMH, KEGG or MetaCyc, so a group may be only a fragment of its pathway.

1. galactarate hydro-lyase (5-dehydro-4-deoxy-D-glucarate-forming), EC 4.2.1.42
   D-Mucic acid => H2O + 5-Dehydro-4-deoxy-D-glucarate  (cytosol)
   Genes: 97478_._10_._peg_._169 or 97478_._10_._peg_._2119 or 97478_._10_._peg_._2120 or 97478_._10_._peg_._227 or 97478_._10_._peg_._9

2. L-ascorbate 6-phosphate lactonase, EC 3.1.1.-
   H2O + L-Ascorbate 6-phosphate => 3-keto-L-gulonate-6-phosphate  (cytosol)
   Genes: 97478_._10_._peg_._1721

3. rxn07493, EC 2.7.7.-, 2.7.7.69
   Phosphate + H+ + GDP-L-galactose <=> GDP + L-Galactose 1-phosphate  (cytosol)
   Genes: 97478_._10_._peg_._1999

Genes: 97478_._10_._peg_._169, 97478_._10_._peg_._2119, 97478_._10_._peg_._2120, 97478_._10_._peg_._227, 97478_._10_._peg_._9, 97478_._10_._peg_._1721, 97478_._10_._peg_._1999